AGORA2 Helicobacter pylori SJM180: Ubiquinone and other terpenoid-quinone biosynthesis
Organism: Helicobacter pylori SJM180
19 reactions and 8 genes.
Reactions are grouped by the subsystem they have in other AGORA2 strains.

- 2-Demethylmenaquinone 8 + S-Adenosyl-L-methionine ⇌ S-Adenosyl-L-homocysteine + H+ + Menaquinone 8 in the cytoplasm. S-adenosylmethione:2-demthylmenaquinone methyltransferase (menaquinone 8), encoded by 765962.4.1518.peg.
- chorismate → 3-[(1-Carboxyvinyl)oxy]benzoate + H2O in the cytoplasm. Chorismate dehydratase, encoded by 765962.4.786.peg.
- 3-[(1-Carboxyvinyl)oxy]benzoate + S-Adenosyl-L-methionine + H2O → 6-Amino-6-deoxyfutalosine + Bicarbonate + L-methionine in the cytoplasm. Aminodeoxyfutalosine synthase, encoded by 765962.4.662.peg.
- 6-Amino-6-deoxyfutalosine + H2O → Futalosinate + Ammonium in the cytoplasm. Aminodeoxyfutalosine deaminase, encoded by 765962.4.101.peg.
- Futalosinate + H2O → Dehypoxanthine futalosinate + Hypoxanthine in the cytoplasm. Futalosine hydrolase, encoded by 765962.4.101.peg.
- S-Adenosyl-L-methionine + Dehypoxanthine futalosinate → Cyclic dehypoxanthine futalosine + 5-Deoxyadenosine + H+ + L-methionine in the cytoplasm. Dehypoxanthine futalosine:S-adenosyl-L-methionine oxidoreductase (cyclizing), encoded by 765962.4.664.peg.
- Cyclic dehypoxanthine futalosine → 1,4-dihydroxy-6-naphthoate + D-Glyceraldehyde in the cytoplasm. 1,4-dihydroxy-6-naphthoate synthase (predicted reaction), encoded by 765962.4.167.peg.
- 1,4-dihydroxy-6-naphthoate + H+ + all-trans-Octaprenyl diphosphate → 2-Demethylmenaquinol 8 + CO2 + Diphosphate in the cytoplasm. 1,4-dihydroxy-6-naphthoate octaprenyltransferase (predicted reaction), encoded by 765962.4.1041.peg or 765962.4.1366.peg.
- 2-Demethylmenaquinol 8 + S-Adenosyl-L-methionine → S-Adenosyl-L-homocysteine + H+ + Menaquinol 8 in the cytoplasm. S-adenosylmethione:2-demthylmenaquinole methyltransferase (menaquinone 8) (EC 2.1.1.163), no gene assigned.
- 6-Amino-6-deoxyfutalosine + H2O → Adenine + Dehypoxanthine futalosinate + H+ in the cytoplasm. Aminodeoxyfutalosine nucleosidase, encoded by 765962.4.101.peg.
- chorismate → 4-hydroxybenzoate + Pyruvate in the cytoplasm. Chorismate pyruvate lyase (EC 4.1.3.40), no gene assigned.
- 4-hydroxybenzoate + all-trans-Octaprenyl diphosphate → 3-Octaprenyl-4-hydroxybenzoate + Diphosphate in the cytoplasm. Hydroxybenzoate octaprenyltransferase (EC 2.5.1.39), no gene assigned.
- 3-Octaprenyl-4-hydroxybenzoate + H+ → 2-Octaprenylphenol + CO2 in the cytoplasm. Octaprenyl-hydroxybenzoate decarboxylase (EC 4.1.1.-), no gene assigned.
- 2-Octaprenylphenol + 2 ATP + 3 H2O + NAD+ → 2-Octaprenyl-6-hydroxyphenol + 2 ADP + 3 H+ + NADH + 2 phosphate in the cytoplasm. 2-Octaprenylphenol hydroxylase (anaerobic), no gene assigned.
- 2-Octaprenyl-6-hydroxyphenol + S-Adenosyl-L-methionine → 2-Octaprenyl-6-methoxyphenol + S-Adenosyl-L-homocysteine + H+ in the cytoplasm. 2-octaprenyl-6-hydroxyphenol methylase (EC 2.1.1.222, 2.1.1.64), no gene assigned.
- 2-Octaprenyl-6-methoxyphenol + 2 ATP + 3 H2O + NAD+ → 2-Octaprenyl-6-methoxy-1,4-benzoquinol + 2 ADP + 3 H+ + NADH + 2 phosphate in the cytoplasm. 2-octaprenyl-6-methoxyphenol hydroxylase (anaerobic) (EC 1.14.13.-), no gene assigned.
- 2-Octaprenyl-6-methoxy-1,4-benzoquinol + S-Adenosyl-L-methionine → 2-Octaprenyl-3-methyl-6-methoxy- 1,4-benzoquinol + S-Adenosyl-L-homocysteine + H+ in the cytoplasm. 2-Octaprenyl-6-methoxy-benzoquinol methylase (EC 2.1.1.201), no gene assigned.
- 2-Octaprenyl-3-methyl-6-methoxy- 1,4-benzoquinol + 2 ATP + 3 H2O + NAD+ → 2-Octaprenyl-3-methyl-5-hydroxy-6-methoxy-1,4-benzoquinol + 2 ADP + 3 H+ + NADH + 2 phosphate in the cytoplasm. 2-Octaprenyl-3-methyl-6-methoxy-1,4-benzoquinol hydroxylase (anaerobic) (EC 1.14.13.-), no gene assigned.
- 2-Octaprenyl-3-methyl-5-hydroxy-6-methoxy-1,4-benzoquinol + S-Adenosyl-L-methionine → S-Adenosyl-L-homocysteine + H+ + Ubiquinol-8 in the cytoplasm. 3-Dimethylubiquinonol 3-methyltransferase (EC 2.1.1.64), no gene assigned.

Genes: 765962.4.101.peg, 765962.4.662.peg, 765962.4.1518.peg, 765962.4.786.peg, 765962.4.1041.peg, 765962.4.1366.peg, 765962.4.167.peg, 765962.4.664.peg